Exchange/demand reaction in Lactobacillus reuteri DSM 20016
Subsystem of AGORA2 Lactobacillus reuteri DSM 20016, a genome-scale metabolic model of Lactobacillus reuteri DSM 20016, version 2.01. It holds 161 reactions and 124 genes.
Reactions are grouped by the subsystem they have in other AGORA2 strains.

1. Demand for ATP, Cytosolic
   ATP + H2O → ADP + H+ + phosphate  (cytoplasm)
   MetaNetX MNXR892

2. DNA replication
   → DNA replication  (cytoplasm)
   Genes: unknown gene and (WP_003669490.1 or FC53_RS05390) and FC53_RS05055 and FC53_RS05185 and unknown gene and FC53_RS03140 and FC53_RS04020 and FC53_RS05370 and FC53_RS05140 and FC53_RS00110 and (FC53_RS05215 or FC53_RS05605) and (WP_035152443.1 or FC53_RS05385) and FC53_RS04025 and FC53_RS00185 and (FC53_RS07355 or WP_003668125.1) and (WP_003668114.1 or FC53_RS05190) and FC53_RS00530 and FC53_RS00960 and (WP_003668086.1 or FC53_RS05070) and FC53_RS03170 and (FC53_RS05365 or WP_003669485.1) and (WP_003669492.1 or WP_003669482.1 or FC53_RS05400) and FC53_RS05050

3. Protein biosynthesis
   → Protein biosynthesis  (cytoplasm)
   Genes: FC53_RS03230 and FC53_RS05775 and FC53_RS01155 and FC53_RS00410 and FC53_RS03965 and FC53_RS02795 and FC53_RS05445 and FC53_RS03830 and FC53_RS03865 and FC53_RS02365 and FC53_RS00520 and FC53_RS02335 and FC53_RS03875 and FC53_RS03990 and FC53_RS00330 and FC53_RS03855 and FC53_RS03900 and FC53_RS04035 and FC53_RS03235 and FC53_RS00970 and FC53_RS00720 and FC53_RS07285 and FC53_RS03950 and FC53_RS03845 and (FC53_RS07630 or FC53_RS03895) and FC53_RS05415 and FC53_RS00405 and (WP_003668391.1 or FC53_RS00180) and FC53_RS05405 and FC53_RS06815 and FC53_RS03945 and FC53_RS03880 and FC53_RS00270 and FC53_RS03910 and FC53_RS03905 and FC53_RS03850 and unknown gene and FC53_RS03840 and FC53_RS00965 and FC53_RS00090 and FC53_RS03860 and FC53_RS05395 and FC53_RS02775 and FC53_RS07345 and FC53_RS03825 and FC53_RS03470 and FC53_RS03920 and FC53_RS08125 and FC53_RS03915 and FC53_RS04045 and FC53_RS02940 and FC53_RS04370 and FC53_RS00145 and FC53_RS00515 and FC53_RS03810 and FC53_RS03805 and FC53_RS03925 and FC53_RS00280 and FC53_RS00465 and FC53_RS03890 and FC53_RS03585 and FC53_RS05640 and FC53_RS04620 and FC53_RS03835 and FC53_RS07350 and FC53_RS03885 and (FC53_RS03660 or FC53_RS01710) and FC53_RS03870 and FC53_RS04040 and FC53_RS03285 and (FC53_RS06790 or WP_003673314.1) and FC53_RS03955 and FC53_RS05360 and FC53_RS00370 and FC53_RS00065 and FC53_RS03255 and FC53_RS03995

4. RNA transcription
   → RNA transcription  (cytoplasm)
   Genes: (FC53_RS07360 or WP_003668124.1) and FC53_RS05130 and FC53_RS03960 and FC53_RS03785 and (WP_003667341.1 or FC53_RS00115) and FC53_RS04625 and unknown gene and FC53_RS05595 and unknown gene and FC53_RS00075 and (FC53_RS05355 or WP_003669484.1) and FC53_RS04630 and FC53_RS03790

Boundary reactions, cytoplasm, leaves the system: 2-Oxobutanoate; 4-Hydroxy-benzyl alcohol; 5-Methylthio-D-ribose; glycolaldehyde; 5-Deoxyadenosine; teichuronic acid (GlcA + GalNac, 45 repeating unit).

Boundary reactions, cytoplasm, both ways: 4,5-dihydroxy-2,3-pentanedione; Produced biomass; Peptidoglycan polymer (n-1 subunits); 5,6-Dimethylbenzimidazole; Reduced glutathione.

Boundary reactions, extracellular, both ways: (S)-propane-1,2-diol; Propane-1,3-diol; meso-2,6-Diaminoheptanedioate; 2-Demethylmenaquinone 8; 4-Aminobenzoate; 4-hydroxybenzoate; 5-Fluorouracil; 5-Methyltetrahydrofolate; 7-Aminoclonazepam; chenodeoxycholate; Acetate; Acetaldehyde; N-acetyl-D-glucosamine; Adenine; Adenosylcobalamin; 2-Oxoglutarate; D-alanine; L-alanine; Allantoin; 7-Amino Nitrozepam; L-arabinose; Arbutin; L-arginine; L-asparagine; L-aspartate; Biotin; benzoate; Benzamide; calcium(2+); Cob(I)alamin; Cob(II)alamin; Cadmium; cellobiose; Chloramphenicol; Cholate; Chloride; Carbon dioxide; Co2+; cytosine; Cu2+; L-cysteine; Clonazepam; deoxycholic acid; Dextrin; glycochenodeoxycholate; 5,6-Dihydro-5-fluorouracil; Diacetyl; 2-deoxy-D-ribose; Ethanol; 5-Fluorocytosine; Fe2+; Fe3+; Folate; Formate; D-Fructose; Fumarate; D-Galactose; galactitol; D-Glucosamine; glycocholate; D-glucose; L-glutamine; L-glutamate; Glycine; glycine betaine; Glycerol; Oxidized glutathione; Guanine; proton; Water; Hydrogen sulfide; Hg2+; L-histidine; Hypoxanthine; L-isoleucine; potassium; D-lactate; L-lactate; Lactulose; L-leucine; L-lysine; L-malate; Maltose; D-Mannose; mannotriose (beta-1,4); Melibiose; D-Methionine; L-methionine; L-methionine-R-sulfoxide; L-Methionine Sulfoxide; magnesium; Mn2+; D-Mannitol; Menaquinone 7; Sodium; Nicotinate; Nicotinamide; Nitrosochloramphenicol; Ammonium; NMN; Nitrite; Nitrate; Nitrazepam, Benzalin, Neozepam; O2; Ornithine; Lead; L-phenylalanine; Protoheme; hydrogenphosphate; (R)-Pantothenate; Propanal; 1-Propanol; L-proline; Putrescine; Pyridoxine; Ubiquinone-8; Raffinose; D-ribose; Riboflavin; Salicin; D-glucitol; D-serine; L-serine; Siroheme; sulfate; Spermidine; Stachyose; Succinate; Sucrose; Taurine; taurocholate; taurochenodeoxycholate; Taurodeoxycholic acid; 5,6,7,8-Tetrahydrofolate; Thiamin; L-threonine; Thymidine; Trehalose; L-tryptophan; thiosulfate(2-); L-tyrosine; uracil; L-valine; Xanthine; aldehydo-D-xylose; Zinc.